One subsystem of filtered-Reactions.tbl (DriesClose/Validation-PaRMMoSaHN), a genome-scale metabolic model of an organism or community that the file does not name: 42 reactions and 14 genes.

1. 2-phospho-D-glycerate hydro-lyase (phosphoenolpyruvate-forming), EC 4.2.1.11
   2-Phospho-D-glycerate <=> H2O + Phosphoenolpyruvate  (cytosol)
   Genes: EABAIN_01580 or EABAIN_03285
   KEGG R00658; MetaNetX MNXR97932

2. ATP:pyruvate 2-O-phosphotransferase, EC 2.7.1.40
   H+ + ADP + Phosphoenolpyruvate => Pyruvate + ATP  (cytosol)
   Genes: EABAIN_07170
   KEGG R00200; MetaNetX MNXR103371

3. GTP:pyruvate 2-O-phosphotransferase, EC 2.7.1.40
   H+ + Phosphoenolpyruvate + GDP => Pyruvate + GTP  (cytosol)
   Genes: EABAIN_07170
   KEGG R00430; MetaNetX MNXR100460

4. CTP:pyruvate 2-O-phosphotransferase, EC 2.7.1.40
   H+ + Phosphoenolpyruvate + CDP => Pyruvate + CTP  (cytosol)
   Genes: EABAIN_07170
   KEGG R00572; MetaNetX MNXR103373

5. CTP:D-fructose-6-phosphate 1-phosphotransferase, EC 2.7.1.11
   CTP + D-fructose-6-phosphate => H+ + CDP + D-fructose-1,6-bisphosphate  (cytosol)
   Genes: EABAIN_07175
   KEGG R00767; MetaNetX MNXR106674

6. D-Fructose-1,6-bisphosphate 1-phosphohydrolase, EC 3.1.3.11
   H2O + D-fructose-1,6-bisphosphate => Phosphate + D-fructose-6-phosphate  (cytosol)
   Genes: EABAIN_01480
   KEGG R00762; MetaNetX MNXR106670

7. ATP:D-fructose-6-phosphate 1-phosphotransferase, EC 2.7.1.11
   ATP + D-fructose-6-phosphate => H+ + ADP + D-fructose-1,6-bisphosphate  (cytosol)
   Genes: EABAIN_07175
   KEGG R00756; MetaNetX MNXR106666

8. D-fructose-1,6-bisphosphate D-glyceraldehyde-3-phosphate-lyase (glycerone-phosphate-forming), EC 4.1.2.13, 4.1.2.7
   D-fructose-1,6-bisphosphate <=> Glycerone-phosphate + Glyceraldehyde3-phosphate  (cytosol)
   Genes: EABAIN_10665
   KEGG R01068; MetaNetX MNXR99459

9. D-glyceraldehyde-3-phosphate aldose-ketose-isomerase, EC 5.3.1.1
   Glyceraldehyde3-phosphate <=> Glycerone-phosphate  (cytosol)
   Genes: EABAIN_06045
   KEGG R01015; MetaNetX MNXR104918

10. Sedoheptulose 1,7-bisphosphate D-glyceraldehyde-3-phosphate-lyase, EC 4.1.2.13, 4.1.2.7
   Sedoheptulose 1,7-bisphosphate <=> Glycerone-phosphate + D-Erythrose4-phosphate  (cytosol)
   Genes: EABAIN_10665
   KEGG R01829; MetaNetX MNXR99461

11. D-Fructose 1-phosphate D-glyceraldehyde-3-phosphate-lyase, EC 4.1.2.13, 4.1.2.7
   D-fructose-1-phosphate <=> Glycerone-phosphate + D-Glyceraldehyde  (cytosol)
   Genes: EABAIN_10665
   KEGG R02568; MetaNetX MNXR99460

12. beta-D-fructose-1,6-bisphosphate D-glyceraldehyde-3-phosphate-lyase (glycerone-phosphate-forming), EC 4.1.2.13, 4.1.2.7
   1,6-di-O-phosphonato-beta-D-fructofuranose <=> Glycerone-phosphate + Glyceraldehyde3-phosphate  (cytosol)
   Genes: EABAIN_10665

13. D-Glyceraldehyde-3-phosphate:NAD+ oxidoreductase(phosphorylating), EC 1.2.1.12
   Phosphate + NAD + Glyceraldehyde3-phosphate <=> H+ + NADH + 1,3-Bisphospho-D-glycerate  (cytosol)
   Genes: EABAIN_02735 or EABAIN_12315
   KEGG R01061; MetaNetX MNXR100040

14. ATP:3-phospho-D-glycerate 1-phosphotransferase, EC 2.7.2.3
   ATP + 3-Phosphoglycerate <=> ADP + 1,3-Bisphospho-D-glycerate  (cytosol)
   Genes: EABAIN_01415
   KEGG R01512; MetaNetX MNXR102538

15. UTP:D-fructose-6-phosphate 1-phosphotransferase, EC 2.7.1.11
   UTP + D-fructose-6-phosphate => H+ + UDP + D-fructose-1,6-bisphosphate  (cytosol)
   Genes: EABAIN_07175
   KEGG R00769; MetaNetX MNXR106676

16. ITP:D-fructose-6-phosphate 1-phosphotransferase, EC 2.7.1.11
   ITP + D-fructose-6-phosphate => H+ + IDP + D-fructose-1,6-bisphosphate  (cytosol)
   Genes: EABAIN_07175
   KEGG R00770; MetaNetX MNXR106677

17. ITP:pyruvate 2-O-phosphotransferase, EC 2.7.1.40
   H+ + Phosphoenolpyruvate + IDP => Pyruvate + ITP  (cytosol)
   Genes: EABAIN_07170
   KEGG R00724; MetaNetX MNXR103374

18. ITP:Sedoheptulose 7-phosphate 1-phosphotransferase, EC 2.7.1.11
   ITP + Sedoheptulose7-phosphate => H+ + IDP + Sedoheptulose 1,7-bisphosphate  (cytosol)
   Genes: EABAIN_07175

19. ITP:D-Tagatose 6-phosphate 1-phosphotransferase, EC 2.7.1.11
   ITP + D-Tagatose 6-phosphate => H+ + IDP + D-Tagatose 1,6-biphosphate  (cytosol)
   Genes: EABAIN_07175
   KEGG R03239; MetaNetX MNXR108041

20. ITP:D-fructose-6-phosphate 1-phosphotransferase, EC 2.7.1.11
   ITP + 6-O-phosphonato-beta-D-fructofuranose => H+ + IDP + 1,6-di-O-phosphonato-beta-D-fructofuranose  (cytosol)
   Genes: EABAIN_07175

21. beta-D-Fructose 1,6-bisphosphate 1-phosphohydrolase, EC 3.1.3.11
   H2O + 1,6-di-O-phosphonato-beta-D-fructofuranose => Phosphate + 6-O-phosphonato-beta-D-fructofuranose  (cytosol)
   Genes: EABAIN_01480

22. CTP:D-fructose-6-phosphate 1-phosphotransferase, EC 2.7.1.11
   CTP + 6-O-phosphonato-beta-D-fructofuranose => H+ + CDP + 1,6-di-O-phosphonato-beta-D-fructofuranose  (cytosol)
   Genes: EABAIN_07175

23. Fructose-bisphosphatase, EC 3.1.3.11
   H2O + 1,6-di-O-phosphonato-beta-D-fructofuranose => Phosphate + D-fructose-6-phosphate  (cytosol)
   Genes: EABAIN_01480

24. D-glucose-6-phosphate aldose-ketose-isomerase, EC 5.3.1.9
   D-glucose-6-phosphate <=> D-fructose-6-phosphate  (cytosol)
   Genes: EABAIN_11900
   KEGG R00771; MetaNetX MNXR106678

25. beta-D-Glucose 6-phosphate ketol-isomerase, EC 5.3.1.9
   beta-D-Glucose 6-phosphate <=> D-fructose-6-phosphate  (cytosol)
   Genes: EABAIN_11900

26. UTP:D-fructose-6-phosphate 1-phosphotransferase, EC 2.7.1.11
   UTP + 6-O-phosphonato-beta-D-fructofuranose => H+ + UDP + 1,6-di-O-phosphonato-beta-D-fructofuranose  (cytosol)
   Genes: EABAIN_07175

27. alpha-D-Glucose 6-phosphate ketol-isomerase, EC 5.3.1.9
   6-O-phosphonato-alpha-D-glucopyranose <=> 6-O-phosphonato-beta-D-fructofuranose  (cytosol)
   Genes: EABAIN_11900

28. ATP:D-fructose-6-phosphate 1-phosphotransferase, EC 2.7.1.11
   ATP + 6-O-phosphonato-beta-D-fructofuranose => H+ + ADP + 1,6-di-O-phosphonato-beta-D-fructofuranose  (cytosol)
   Genes: EABAIN_07175

29. CTP:Sedoheptulose 7-phosphate 1-phosphotransferase, EC 2.7.1.11
   CTP + Sedoheptulose7-phosphate => H+ + CDP + Sedoheptulose 1,7-bisphosphate  (cytosol)
   Genes: EABAIN_07175

30. CTP:D-Tagatose 6-phosphate 1-phosphotransferase, EC 2.7.1.11
   CTP + D-Tagatose 6-phosphate => H+ + CDP + D-Tagatose 1,6-biphosphate  (cytosol)
   Genes: EABAIN_07175
   KEGG R03237; MetaNetX MNXR108039

31. UTP:pyruvate 2-O-phosphotransferase, EC 2.7.1.40
   H+ + UDP + Phosphoenolpyruvate => Pyruvate + UTP  (cytosol)
   Genes: EABAIN_07170
   KEGG R00659; MetaNetX MNXR103372

32. UTP:Sedoheptulose 7-phosphate 1-phosphotransferase, EC 2.7.1.11
   UTP + Sedoheptulose7-phosphate => H+ + UDP + Sedoheptulose 1,7-bisphosphate  (cytosol)
   Genes: EABAIN_07175

33. UTP:D-Tagatose 6-phosphate 1-phosphotransferase, EC 2.7.1.11
   UTP + D-Tagatose 6-phosphate => H+ + UDP + D-Tagatose 1,6-biphosphate  (cytosol)
   Genes: EABAIN_07175
   KEGG R03238; MetaNetX MNXR108040

34. dATP:pyruvate 2-O-phosphotransferase, EC 2.7.1.40
   H+ + Phosphoenolpyruvate + dADP => Pyruvate + dATP  (cytosol)
   Genes: EABAIN_07170
   KEGG R01138; MetaNetX MNXR97145

35. dGTP:pyruvate 2-O-phosphotransferase, EC 2.7.1.40
   H+ + Phosphoenolpyruvate + dGDP => Pyruvate + dGTP  (cytosol)
   Genes: EABAIN_07170
   KEGG R01858; MetaNetX MNXR95613

36. NTP:pyruvate O2-phosphotransferase, EC 2.7.1.40
   H+ + Phosphoenolpyruvate + NDP => Pyruvate + NTP  (cytosol)
   Genes: EABAIN_07170
   KEGG R02320; MetaNetX MNXR107441

37. 2,3-bisphospho-D-glycerate 2-phosphohydrolase, EC 5.4.2.11, 3.1.3.13
   H2O + DPG => Phosphate + 2 H+ + 3-Phosphoglycerate  (cytosol)
   Genes: EABAIN_01905

38. 2-Phospho-D-glycerate 2,3-phosphomutase, EC 5.4.2.11, 3.1.3.13
   2-Phospho-D-glycerate <=> 3-Phosphoglycerate  (cytosol)
   Genes: EABAIN_01905
   KEGG R01518; MetaNetX MNXR102547

39. ATP:Sedoheptulose 7-phosphate 1-phosphotransferase, EC 2.7.1.11
   ATP + Sedoheptulose7-phosphate => H+ + ADP + Sedoheptulose 1,7-bisphosphate  (cytosol)
   Genes: EABAIN_07175
   KEGG R01843; MetaNetX MNXR102510

40. alpha-D-Glucose 6-phosphate ketol-isomerase, EC 5.3.1.9
   D-glucose-6-phosphate <=> beta-D-Glucose 6-phosphate  (cytosol)
   Genes: EABAIN_11900

41. ATP:D-tagatose-6-phosphate 1-phosphotransferase, EC 2.7.1.11
   ATP + D-Tagatose 6-phosphate => H+ + ADP + D-Tagatose 1,6-biphosphate  (cytosol)
   Genes: EABAIN_05465 or EABAIN_07175 or EABAIN_12520
   KEGG R03236; MetaNetX MNXR102509

42. 3-Phospho-D-erythronate hydro-lyase, EC 4.2.1.11
   3-Phospho-D-erythronate <=> H2O + Phosphoenol-4-deoxy-3-tetrulosonate  (cytosol)
   Genes: EABAIN_01580 or EABAIN_03285
   KEGG R04206; MetaNetX MNXR108733

Genes: EABAIN_07170, EABAIN_01580, EABAIN_03285, EABAIN_07175, EABAIN_01480, EABAIN_11900, EABAIN_06045, EABAIN_02735, EABAIN_12315, EABAIN_10665, EABAIN_01415, EABAIN_01905, EABAIN_05465, EABAIN_12520

Subsystem: glycolysis I (from glucose 6-phosphate)